One subsystem of Megasphaera genomosp type 2 (ModelSEED/AGORA2_models), a genome-scale metabolic model of an organism or community that the file does not name: 3 reactions and 4 genes.
The model file names no subsystems; reactions are grouped by the subsystem or pathway that their identifiers have in BiGG, VMH, KEGG or MetaCyc, so a group may be only a fragment of its pathway.

reaction | equation | compartment | EC | gene rule | PMID
2 dehydropantoate 2 reductase | 2-Dehydropantoate + H+ + NADPH <=> NADP+ + (R)-Pantoate | cytoplasm | 1.1.1.169 | CAL30_RS00880 or CAL30_RS00015 | -
Phosphopantetheine Adenylyltransferase (Ec 2.7.7.3) | ATP + H+ + Pantetheine 4-phosphate => Dephospho-CoA + Diphosphate | cytoplasm | - | CAL30_RS03870 | -
(R)-4-Phosphopantothenate:L-Cysteine Ligase Ec:6.3.2.5 | D-4-Phosphopantothenate + CTP + L-cysteine => N-((R)-4-Phosphopantothenoyl)-L-cysteine + CMP + H+ + Diphosphate | cytoplasm | 6.3.2.5 | CAL30_RS00625 | -

Subsystem: COA SYNTHESIS